One subsystem of KBase model GCF_000022005.1, a genome-scale metabolic model of Caulobacter vibrioides NA1000: 8 reactions and 18 genes.
The model file names no subsystems; reactions are grouped by the subsystem or pathway that their identifiers have in BiGG, VMH, KEGG or MetaCyc, so a group may be only a fragment of its pathway.

- 2 H+ [cytosol] + H2 [cytosol] + Ubiquinone-8 [cytosol] -> 2 H+ [extracellular space] + Ubiquinol-8 [cytosol]. hydrogenase (ubiquinone-8: 2 protons) (EC 1.18.99.1), encoded by cydA.
- FADH2 + Ubiquinone-8 -> FAD + H+ + Ubiquinol-8 in the cytosol. succinate dehyrdogenase, encoded by (CCNA_03641 and CCNA_03642) or sdhC or CCNA_03643.
- NADH [cytosol] + NADP [cytosol] + 2 H+ [extracellular space] <-> NAD [cytosol] + NADPH [cytosol] + 2 H+ [cytosol]. NAD(P) transhydrogenase (EC 1.6.1.1), encoded by CCNA_03413 and CCNA_03412 and CCNA_03414.
- L-Lactate + Ubiquinone-8 -> Pyruvate + Ubiquinol-8 in the cytosol. lactate oxidation (EC 1.1.2.3), encoded by CCNA_01209.
- 2 H+ [cytosol] + Nitrate [cytosol] + Ubiquinol-8 [cytosol] -> H2O [cytosol] + 2 H+ [extracellular space] + Nitrite [cytosol] + Ubiquinone-8 [cytosol]. Nitrate reductase (Ubiquinol-8) (EC 1.7.99.4), encoded by nasC.
- 2 H+ [cytosol] + Nitrate [cytosol] + Menaquinol 8 [cytosol] <-> H2O [cytosol] + 2 H+ [extracellular space] + Nitrite [cytosol] + Menaquinone 8 [cytosol]. Nitrate reductase (Menaquinol-8), encoded by nirB or nasC.
- L-Lactate + Menaquinone 8 -> Pyruvate + Menaquinol 8 in the cytosol. L-Lactate dehydrogenase (menaquinone) (EC 1.1.2.3), encoded by CCNA_01209.
- 0.5 O2 [cytosol] + 2 H+ [cytosol] + Menaquinol 8 [cytosol] -> H2O [cytosol] + 2 H+ [extracellular space] + Menaquinone 8 [cytosol]. cytochrome oxidase bd (menaquinol-8: 2 protons), encoded by CCNA_00506 or qoxA or cydA or CCNA_00505 or qoxC or cydB or sdhC or qoxD or qoxB.

Genes: cydA, CCNA_03641, CCNA_03642, sdhC, CCNA_03643, CCNA_03413, CCNA_03412, CCNA_03414, CCNA_01209, nirB, nasC, CCNA_00506, qoxA, CCNA_00505, qoxC, cydB, qoxD, qoxB

Subsystem: Oxidative Phosphorylation